filtered-Reactions.tbl (DriesClose/Validation-PaRMMoSaHN): Reactions with no subsystem (part 2 of 2)
Organism: an organism or community that the file does not name
268 reactions and 115 genes.

125. L-arabinose transport via ABC system
   H2O [cytosol] + ATP [cytosol] + D-Arabinose [extracellular space] -> Phosphate [cytosol] + H+ [cytosol] + ADP [cytosol] + D-Arabinose [cytosol]
   Genes: BCPNCO_03765 or BCPNCO_16550

126. D-Arabinose transport via proton symport
   H+ [extracellular space] + D-Arabinose [extracellular space] <-> H+ [cytosol] + D-Arabinose [cytosol]
   Genes: BCPNCO_07040 or BCPNCO_17745 or BCPNCO_19760

127. CoA transporter
   CoA [extracellular space] <-> CoA [cytosol]
   Genes: BCPNCO_17410

128. ATP phosphohydrolase (disaccharide-importing), EC 3.6.3.18
   H2O [cytosol] + ATP [cytosol] + Maltoheptaose [extracellular space] -> Phosphate [cytosol] + H+ [cytosol] + ADP [cytosol] + Maltoheptaose [cytosol]
   Genes: BCPNCO_16550

129. ATP phosphohydrolase (disaccharide-importing), EC 3.6.3.18
   H2O [cytosol] + ATP [cytosol] + TRHL [extracellular space] -> Phosphate [cytosol] + H+ [cytosol] + ADP [cytosol] + TRHL [cytosol]
   Genes: BCPNCO_04455 or BCPNCO_16550

130. ATP phosphohydrolase (polar-amino-acid-importing), EC 3.6.3.21
   H2O [cytosol] + ATP [cytosol] + Glycine [extracellular space] -> Phosphate [cytosol] + H+ [cytosol] + ADP [cytosol] + Glycine [cytosol]
   Genes: BCPNCO_07680 or BCPNCO_14565 or BCPNCO_14570

131. ATP phosphohydrolase (polar-amino-acid-importing), EC 3.6.3.21
   H2O [cytosol] + ATP [cytosol] + L-Serine [extracellular space] -> Phosphate [cytosol] + H+ [cytosol] + ADP [cytosol] + L-Serine [cytosol]
   Genes: BCPNCO_00620

132. rxn11140
   H2O [cytosol] + ATP [cytosol] + Maltodextrin [extracellular space] -> Phosphate [cytosol] + H+ [cytosol] + ADP [cytosol] + Maltodextrin [cytosol]
   Genes: BCPNCO_04455 or BCPNCO_16550

133. ammonia transporter
   H+ [extracellular space] + NH3 [extracellular space] -> H+ [cytosol] + NH3 [cytosol]
   Genes: BCPNCO_03650

134. transport of lactate [extraorganism-cytosol](secondary symport)
   H+ [extracellular space] + L-Lactate [periplasm] <-> H+ [cytosol] + L-Lactate [cytosol]
   Genes: BCPNCO_03975 or BCPNCO_04105 or BCPNCO_06915

135. L-lactate reversible transport via proton symport
   H+ [extracellular space] + L-Lactate [extracellular space] <-> H+ [cytosol] + L-Lactate [cytosol]
   Genes: BCPNCO_03975 or BCPNCO_04105 or BCPNCO_06915
   MetaNetX MNXR101277

136. L-lactate transport out via proton antiport
   L-Lactate [cytosol] + H+ [extracellular space] -> H+ [cytosol] + L-Lactate [extracellular space]
   Genes: BCPNCO_03975 or BCPNCO_04105 or BCPNCO_06915

137. transport of fumarate [extraorganism-cytosol](secondary symport)
   H+ [extracellular space] + Fumarate [periplasm] <-> H+ [cytosol] + Fumarate [cytosol]
   Genes: BCPNCO_09210 or BCPNCO_17865

138. Transport of dicarboxylates, extracellular, EC 2.A.56.-.-
   2 H+ [extracellular space] + Fumarate [extracellular space] <-> 2 H+ [cytosol] + Fumarate [cytosol]
   Genes: BCPNCO_09210 or BCPNCO_17865

139. FUMt3
   Fumarate [cytosol] + H+ [extracellular space] -> H+ [cytosol] + Fumarate [extracellular space]
   Genes: BCPNCO_09210 or BCPNCO_17865

140. transport of benzoate [periplasm-cytosol](secondary symport) irreversible
   H+ [extracellular space] + Benzoate [extracellular space] <-> H+ [cytosol] + Benzoate [cytosol]
   Genes: BCPNCO_09210

141. transport of l-tyrosine [extraorganism-cytosol](secondary symport)
   H+ [extracellular space] + L-Tyrosine [periplasm] <-> H+ [cytosol] + L-Tyrosine [cytosol]
   Genes: BCPNCO_07665 or BCPNCO_16140 or BCPNCO_17110 or BCPNCO_17645

142. TYRt6, EC 2.A.3.1.-
   H+ [extracellular space] + L-Tyrosine [extracellular space] <-> H+ [cytosol] + L-Tyrosine [cytosol]
   Genes: BCPNCO_07665 or BCPNCO_16140 or BCPNCO_17110 or BCPNCO_17645
   MetaNetX MNXR105003

143. L-tyrosine transport in via proton antiport (vacuolar)
   L-Tyrosine [cytosol] + H+ [extracellular space] -> H+ [cytosol] + L-Tyrosine [extracellular space]
   Genes: BCPNCO_07665 or BCPNCO_16140 or BCPNCO_17110 or BCPNCO_17645

144. transport of fe+2 [extraorganism-cytosol](secondary symport)
   H+ [extracellular space] + Fe2+ [periplasm] -> H+ [cytosol] + Fe2+ [cytosol]
   Genes: BCPNCO_05775 or BCPNCO_19435

145. Transport of Fe2+
   H+ [extracellular space] + Fe2+ [extracellular space] <-> H+ [cytosol] + Fe2+ [cytosol]
   Genes: BCPNCO_05775 or BCPNCO_19435
   MetaNetX MNXR99501

146. iron (Fe+2) transport out via proton antiport (periplasm)
   H+ [extracellular space] + Fe2+ [cytosol] -> H+ [cytosol] + Fe2+ [extracellular space]
   Genes: BCPNCO_05775 or BCPNCO_19435
   MetaNetX MNXR99506

147. iron (II) transport via ABC system
   H2O [cytosol] + ATP [cytosol] + Fe2+ [extracellular space] -> Phosphate [cytosol] + H+ [cytosol] + ADP [cytosol] + Fe2+ [cytosol]
   Genes: BCPNCO_04200 or BCPNCO_04210 or BCPNCO_04315 or BCPNCO_04455 or BCPNCO_08255 or BCPNCO_08355 or BCPNCO_10255 or BCPNCO_11485 or BCPNCO_12490 or BCPNCO_16550 or BCPNCO_17445 or BCPNCO_17450 or BCPNCO_18680

148. D-Glucosamine transport via proton antiport
   H+ [extracellular space] + GLUM [cytosol] -> H+ [cytosol] + GLUM [extracellular space]
   Genes: BCPNCO_07010 or BCPNCO_07040

149. D-glucosamine transport via PEP:Pyr PTS
   Phosphoenolpyruvate [cytosol] + GLUM [extracellular space] -> Pyruvate [cytosol] + D-Glucosamine phosphate [cytosol]
   Genes: BCPNCO_02165 or BCPNCO_02905 or BCPNCO_02915 or BCPNCO_03100 or BCPNCO_07075 or BCPNCO_07350 or BCPNCO_15150 or BCPNCO_19460

150. Xylitol transport via proton symport
   H+ [extracellular space] + Xylitol [extracellular space] <-> H+ [cytosol] + Xylitol [cytosol]
   Genes: BCPNCO_07010

151. Itaconate transport via proton symport
   2 H+ [extracellular space] + Itaconate [extracellular space] <-> 2 H+ [cytosol] + Itaconate [cytosol]
   Genes: BCPNCO_09210

152. Mannitol transport via proton symport
   H+ [extracellular space] + D-Mannitol [extracellular space] <-> H+ [cytosol] + D-Mannitol [cytosol]
   Genes: BCPNCO_07010

153. Cellobiose transport via proton symport
   H+ [extracellular space] + CELB [extracellular space] <-> H+ [cytosol] + CELB [cytosol]
   Genes: BCPNCO_07040 or BCPNCO_17635

154. NADH-Ubiquinone Oxidoreductase (Na+ translocating)
   H+ [cytosol] + NADH [cytosol] + 2 Na+ [cytosol] + Ubiquinone-8 [cytosol] -> NAD [cytosol] + 2 Na+ [extracellular space] + Ubiquinol-8 [cytosol]
   Genes: BCPNCO_02085 or BCPNCO_02455 or BCPNCO_03720 or BCPNCO_04675 or BCPNCO_08340 or BCPNCO_09210 or BCPNCO_12705 or BCPNCO_17105 or BCPNCO_17600

155. Arsenite transporter
   H+ [extracellular space] + Arsenate [extracellular space] <-> H+ [cytosol] + Arsenate [cytosol]
   Genes: BCPNCO_19640
   MetaNetX MNXR96074

156. 4-Aminobutyrate transport via ABC system
   H2O [cytosol] + ATP [cytosol] + GABA [extracellular space] -> Phosphate [cytosol] + H+ [cytosol] + ADP [cytosol] + GABA [cytosol]
   Genes: BCPNCO_16550

157. D-mannose transport via ABC system
   H2O [cytosol] + ATP [cytosol] + D-Mannose [extracellular space] -> Phosphate [cytosol] + H+ [cytosol] + ADP [cytosol] + D-Mannose [cytosol]
   Genes: BCPNCO_16550 or BCPNCO_18575

158. D-mannitol transport via ABC system
   H2O [cytosol] + ATP [cytosol] + D-Mannitol [extracellular space] -> Phosphate [cytosol] + H+ [cytosol] + ADP [cytosol] + D-Mannitol [cytosol]
   Genes: BCPNCO_16550

159. ATP phosphohydrolase (disaccharide-importing), EC 3.6.3.18
   H2O [cytosol] + ATP [cytosol] + Stachyose [extracellular space] -> Phosphate [cytosol] + H+ [cytosol] + ADP [cytosol] + Stachyose [cytosol]
   Genes: BCPNCO_16550

160. Deoxycholate transporter
   H+ [cytosol] + Deoxycholate [cytosol] <-> H+ [extracellular space] + Deoxycholate [extracellular space]
   Genes: BCPNCO_00125 or BCPNCO_02085 or BCPNCO_04675 or BCPNCO_17745 or BCPNCO_19760

161. Cholate transporter
   H+ [cytosol] + Cholate [cytosol] <-> H+ [extracellular space] + Cholate [extracellular space]
   Genes: BCPNCO_17105

162. folate ABC transporter
   H2O [cytosol] + ATP [cytosol] + Folate [extracellular space] -> Phosphate [cytosol] + H+ [cytosol] + ADP [cytosol] + Folate [cytosol]
   Genes: BCPNCO_15830

163. N acetylgalactosamine via PTS
   H+ [cytosol] + Phosphoenolpyruvate [cytosol] + N-Acetyl-D-chondrosamine [extracellular space] -> Pyruvate [cytosol] + N-Acetyl-D-galactosamine 6-phosphate [cytosol]
   Genes: BCPNCO_19460

164. putative sulfoquinovose transporter
   H+ [extracellular space] + 6-deoxy-6-sulfo-D-glucopyranose [extracellular space] <-> H+ [cytosol] + 6-deoxy-6-sulfo-D-glucopyranose [cytosol]
   Genes: BCPNCO_03720

165. DHPS transporter
   H+ [extracellular space] + (S)-2,3-Dihydroxypropane-1-sulfonate-e0 [extracellular space] <-> H+ [cytosol] + (S)-2,3-Dihydroxypropane-1-sulfonate-c0 [cytosol]
   Genes: BCPNCO_03720

166. H2Ot5
   H2O [extracellular space] <-> H2O [cytosol]
   MetaNetX MNXR98641

167. CO2 transporter via diffusion
   CO2 [extracellular space] <-> CO2 [cytosol]
   MetaNetX MNXR96810

168. O2 transport via diffusion
   O2 [extracellular space] <-> O2 [cytosol]
   MetaNetX MNXR102090

169. 5-Methylthio-D-ribose transport in/out via proton symport
   H+ [extracellular space] + 5-Methylthio-D-ribose [extracellular space] <-> H+ [cytosol] + 5-Methylthio-D-ribose [cytosol]

170. Urea transport via facilitate diffusion
   Urea [extracellular space] <-> Urea [cytosol]
   MetaNetX MNXR105156

171. (R)-Propane-1,2-diol transport via diffusion (extracellular to periplasm)
   (R)-1,2-Propanediol [cytosol] <-> (R)-1,2-Propanediol [extracellular space]
   MetaNetX MNXR94683

172. (S)-Propane-1,2-diol transport via diffusion (extracellular to periplasm)
   1,2-Propanediol [cytosol] <-> 1,2-Propanediol [extracellular space]

173. acetaldehyde transport via diffusion (extracellular to periplasm)
   Acetaldehyde [cytosol] <-> Acetaldehyde [extracellular space]

174. Cyanide transport via diffusion (extracellular to periplasm)
   HCN [cytosol] <-> HCN [extracellular space]

175. Dimethyl sulfoxide transport via diffusion (extracellular to periplasm)
   DMSO [cytosol] <-> DMSO [extracellular space]
   MetaNetX MNXR97533

176. Dimethyl sulfide transport via diffusion (extracellular to periplasm)
   Methyl sulfide [cytosol] <-> Methyl sulfide [extracellular space]

177. ethanol transport via diffusion (extracellular to periplasm)
   Ethanol [cytosol] <-> Ethanol [extracellular space]
   MetaNetX MNXR97980

178. formaldehyde transport via diffusion (extracellular to periplasm)
   Formaldehyde [cytosol] <-> Formaldehyde [extracellular space]

179. Glyceraldehyde transport via diffusion (extracellular to periplasm)
   D-Glyceraldehyde [cytosol] <-> D-Glyceraldehyde [extracellular space]

180. hydrogen peroxide transport via diffusion (external)
   H2O2 [cytosol] <-> H2O2 [extracellular space]
   MetaNetX MNXR98640

181. h2s transport (periplasm)
   H+ [cytosol] + H2S [cytosol] <-> H+ [extracellular space] + H2S [extracellular space]
   MetaNetX MNXR100494

182. hydrogen transport via diffusion (extracellular to periplasm)
   H2 [cytosol] <-> H2 [extracellular space]

183. Indole transport via diffusion (extracellular to periplasm)
   indol [cytosol] <-> indol [extracellular space]
   MetaNetX MNXR100836

184. molybdate transport via diffusion (extracellular to periplasm)
   Molybdate [cytosol] <-> Molybdate [extracellular space]

185. nitrious oxide transport via diffusion (extracellular to periplasm)
   Nitrous oxide [cytosol] <-> Nitrous oxide [extracellular space]

186. nitric oxide transport via diffusion (extracellular to periplasm)
   NO [cytosol] <-> NO [extracellular space]

187. propanal transport via diffusion (extracellular to periplasm)
   Propanal [cytosol] <-> Propanal [extracellular space]

188. Trimethylamine N-oxide transport via diffusion (extracellular to periplasm)
   (CH3)3NO [cytosol] <-> (CH3)3NO [extracellular space]

189. Methanethiol Transport
   MTTL [extracellular space] <-> MTTL [cytosol]

190. Methane Transport
   Methane [extracellular space] <-> Methane [cytosol]
   MetaNetX MNXR96664

191. CO transporter via diffusion
   H+ [extracellular space] + CO [cytosol] <-> H+ [cytosol] + CO [extracellular space]
   MetaNetX MNXR96863

192. Methanol diffusion
   Methanol [extracellular space] <-> Methanol [cytosol]
   MetaNetX MNXR101464

193. Nitrogen exchange, diffusion
   N2 [extracellular space] <-> N2 [cytosol]

194. Ex16
   hn [extracellular space] <-> hn [cytosol]

195. TrnRxn_cpd03662
   n-Butanol [cytosol] <-> n-Butanol [extracellular space]

196. Acetone diffusion
   Acetone [cytosol] <-> Acetone [extracellular space]

197. rxn90023_c0
   1,3-Propanediol [cytosol] <-> 1,3-Propanediol [extracellular space]

198. Heme transport via ABC system
   H2O [cytosol] + ATP [cytosol] + Heme [extracellular space] -> Phosphate [cytosol] + H+ [cytosol] + ADP [cytosol] + Heme [cytosol]
   Genes: BCPNCO_12245 or BCPNCO_16210

199. heme-transporting ATPase, EC 3.6.3.41
   H2O [cytosol] + ATP [cytosol] + Heme [cytosol] -> Phosphate [cytosol] + H+ [cytosol] + ADP [cytosol] + Heme [extracellular space]
   Genes: BCPNCO_12245 or BCPNCO_16210

200. zinc transport via ABC system, EC 3.A.1.15.-, 7.2.2.s
   H2O [cytosol] + ATP [cytosol] + Zn2+ [extracellular space] -> Phosphate [cytosol] + H+ [cytosol] + ADP [cytosol] + Zn2+ [cytosol]
   Genes: BCPNCO_02275 or BCPNCO_08255 or BCPNCO_11485 or BCPNCO_16355 or BCPNCO_18680
   MetaNetX MNXR105281

201. Zn2+-exporting ATPase, EC 3.6.3.5, 7.2.2.j
   H2O [cytosol] + ATP [cytosol] + Zn2+ [cytosol] -> Phosphate [cytosol] + H+ [cytosol] + ADP [cytosol] + Zn2+ [extracellular space]
   Genes: BCPNCO_02275 or BCPNCO_08255 or BCPNCO_11485 or BCPNCO_16355 or BCPNCO_18680
   MetaNetX MNXR105277

202. zinc (Zn+2) transport out via proton antiport (periplasm)
   Zn2+ [cytosol] + 2 H+ [extracellular space] <-> 2 H+ [cytosol] + Zn2+ [extracellular space]
   Genes: BCPNCO_02085 or BCPNCO_12960 or BCPNCO_16140 or BCPNCO_19435
   MetaNetX MNXR105278

203. ATP phosphohydrolase (polar-amino-acid-importing), EC 3.6.3.21
   H2O [cytosol] + ATP [cytosol] + L-Lysine [extracellular space] -> Phosphate [cytosol] + H+ [cytosol] + ADP [cytosol] + L-Lysine [cytosol]
   Genes: BCPNCO_00615 or BCPNCO_00620 or BCPNCO_17000
   MetaNetX MNXR101265

204. L-lysine transport out via proton antiport reversible
   L-Lysine [cytosol] + H+ [extracellular space] -> H+ [cytosol] + L-Lysine [extracellular space]
   Genes: BCPNCO_07665 or BCPNCO_16140 or BCPNCO_17645 or BCPNCO_19760

205. Lysine transporter
   L-Lysine [extracellular space] + H+ [extracellular space] <-> H+ [cytosol] + L-Lysine [cytosol]
   Genes: BCPNCO_07665 or BCPNCO_16140 or BCPNCO_17645 or BCPNCO_19760
   MetaNetX MNXR101266

206. ATP phosphohydrolase (polar-amino-acid-importing), EC 3.6.3.21, 3.A.1.3.-
   H2O [cytosol] + ATP [cytosol] + L-Arginine [extracellular space] -> Phosphate [cytosol] + H+ [cytosol] + ADP [cytosol] + L-Arginine [cytosol]
   Genes: BCPNCO_00615 or BCPNCO_00620 or BCPNCO_17000
   MetaNetX MNXR95952

207. Arginine symporter
   L-Arginine [extracellular space] + H+ [extracellular space] <-> H+ [cytosol] + L-Arginine [cytosol]
   Genes: BCPNCO_07665 or BCPNCO_16140 or BCPNCO_17110 or BCPNCO_17645 or BCPNCO_19760

208. L-arginine transport out via proton antiport (cytoplasm to periplasm)
   L-Arginine [cytosol] + H+ [extracellular space] -> H+ [cytosol] + L-Arginine [extracellular space]
   Genes: BCPNCO_07665 or BCPNCO_16140 or BCPNCO_17110 or BCPNCO_17645 or BCPNCO_19760

209. ATP phosphohydrolase (polar-amino-acid-importing), EC 3.6.3.21, 7.4.2.1
   H2O [cytosol] + ATP [cytosol] + L-Glutamine [extracellular space] -> Phosphate [cytosol] + H+ [cytosol] + ADP [cytosol] + L-Glutamine [cytosol]
   Genes: BCPNCO_00615 or BCPNCO_00620 or BCPNCO_04655
   MetaNetX MNXR100258

210. Na+ Glutamine symporter
   L-Glutamine [extracellular space] + Na+ [extracellular space] <-> L-Glutamine [cytosol] + Na+ [cytosol]
   Genes: BCPNCO_17110

211. L-glutamine reversible transport via proton symport
   L-Glutamine [extracellular space] + H+ [extracellular space] <-> H+ [cytosol] + L-Glutamine [cytosol]
   Genes: BCPNCO_17110

212. L-glutamine transport in via proton antiport (vacuolar)
   L-Glutamine [cytosol] + H+ [extracellular space] -> H+ [cytosol] + L-Glutamine [extracellular space]
   Genes: BCPNCO_17110

213. monosaccharide-transporting ATPase, EC 3.6.3.17
   H2O [cytosol] + ATP [cytosol] + D-Ribose [extracellular space] -> Phosphate [cytosol] + H+ [cytosol] + ADP [cytosol] + D-Ribose [cytosol]
   Genes: BCPNCO_03765
   MetaNetX MNXR104034

214. D-ribose transport out via ABC system, EC 3.A.1.2.-
   H2O [cytosol] + ATP [cytosol] + D-Ribose [cytosol] -> Phosphate [cytosol] + H+ [cytosol] + ADP [cytosol] + D-Ribose [extracellular space]
   Genes: BCPNCO_03765

215. putrescine transport via ABC system, EC 3.6.3.31
   H2O [cytosol] + ATP [cytosol] + Putrescine [extracellular space] -> Phosphate [cytosol] + H+ [cytosol] + ADP [cytosol] + Putrescine [cytosol]
   Genes: BCPNCO_04455
   MetaNetX MNXR103338

216. putrescine transport in via proton antiport, irreversible
   Putrescine [cytosol] + H+ [extracellular space] -> H+ [cytosol] + Putrescine [extracellular space]
   Genes: BCPNCO_07665

217. Transport of putrescine, extracellular
   Putrescine [extracellular space] + H+ [extracellular space] -> H+ [cytosol] + Putrescine [cytosol]
   Genes: BCPNCO_07665
   MetaNetX MNXR103340

218. ATP phosphohydrolase (polar-amino-acid-importing), EC 3.6.3.21
   H2O [cytosol] + ATP [cytosol] + L-Histidine [extracellular space] -> Phosphate [cytosol] + H+ [cytosol] + ADP [cytosol] + L-Histidine [cytosol]
   Genes: BCPNCO_00615 or BCPNCO_00620 or BCPNCO_05205 or BCPNCO_14570 or BCPNCO_17000
   MetaNetX MNXR100644

219. HISt2
   L-Histidine [extracellular space] + H+ [extracellular space] <-> H+ [cytosol] + L-Histidine [cytosol]
   Genes: BCPNCO_07665 or BCPNCO_16140 or BCPNCO_18430 or BCPNCO_19760

220. L-histidine transport in via proton antiport (vacuolar)
   L-Histidine [cytosol] + H+ [extracellular space] -> H+ [cytosol] + L-Histidine [extracellular space]
   Genes: BCPNCO_07665 or BCPNCO_16140 or BCPNCO_18430 or BCPNCO_19760

221. Cobalt-ABC transport
   H2O [cytosol] + ATP [cytosol] + Co2+ [extracellular space] -> Phosphate [cytosol] + H+ [cytosol] + ADP [cytosol] + Co2+ [cytosol]
   Genes: BCPNCO_04110 or BCPNCO_07150 or BCPNCO_08355 or BCPNCO_11485 or BCPNCO_15830 or BCPNCO_18680

222. Cobalt (Co+2) ABC transporter (periplasm)
   H2O [cytosol] + ATP [cytosol] + Co2+ [cytosol] -> Phosphate [cytosol] + H+ [cytosol] + ADP [cytosol] + Co2+ [extracellular space]
   Genes: BCPNCO_04110 or BCPNCO_07150 or BCPNCO_08355 or BCPNCO_11485 or BCPNCO_15830 or BCPNCO_18680

223. cobalt (Co+2) transport out via proton antiport (periplasm)
   Co2+ [cytosol] + 2 H+ [extracellular space] <-> 2 H+ [cytosol] + Co2+ [extracellular space]
   Genes: BCPNCO_03375 or BCPNCO_05775 or BCPNCO_12960 or BCPNCO_16140 or BCPNCO_19435

224. ATP phosphohydrolase (polar-amino-acid-importing), EC 3.6.3.21
   H2O [cytosol] + ATP [cytosol] + L-Threonine [extracellular space] -> Phosphate [cytosol] + H+ [cytosol] + ADP [cytosol] + L-Threonine [cytosol]
   Genes: BCPNCO_00620

225. THRt2
   L-Threonine [extracellular space] + H+ [extracellular space] <-> H+ [cytosol] + L-Threonine [cytosol]
   Genes: BCPNCO_07665 or BCPNCO_17645
   MetaNetX MNXR104850

226. L-threonine efflux transport via proton antiport (periplasm)
   L-Threonine [cytosol] + H+ [extracellular space] -> H+ [cytosol] + L-Threonine [extracellular space]
   Genes: BCPNCO_07665 or BCPNCO_17645
   MetaNetX MNXR104851

227. L-threonine  via sodium symport (periplasm)
   L-Threonine [extracellular space] + Na+ [extracellular space] <-> L-Threonine [cytosol] + Na+ [cytosol]
   Genes: BCPNCO_07665 or BCPNCO_17645

228. transport of l-threonine [cytosol-extraorganism](secondary antiport)
   L-Threonine [cytosol] + H+ [extracellular space] <-> H+ [cytosol] + L-Threonine [periplasm]
   Genes: BCPNCO_07665 or BCPNCO_17645

229. L-arabinose transport via ABC system
   H2O [cytosol] + ATP [cytosol] + L-Arabinose [extracellular space] -> Phosphate [cytosol] + H+ [cytosol] + ADP [cytosol] + L-Arabinose [cytosol]
   Genes: BCPNCO_03765 or BCPNCO_16550

230. L-arabinose transport via proton symport
   L-Arabinose [extracellular space] + H+ [extracellular space] <-> H+ [cytosol] + L-Arabinose [cytosol]
   Genes: BCPNCO_07040 or BCPNCO_17745 or BCPNCO_19760

231. L-arabinose transport via proton antiport (periplasm)
   L-Arabinose [cytosol] + H+ [extracellular space] -> H+ [cytosol] + L-Arabinose [extracellular space]
   Genes: BCPNCO_07040 or BCPNCO_17745 or BCPNCO_19760

232. nickel transport via ABC system, EC 3.6.3.24, 7.2.2.i
   H2O [cytosol] + ATP [cytosol] + Ni2+ [extracellular space] -> Phosphate [cytosol] + H+ [cytosol] + ADP [cytosol] + Ni2+ [cytosol]
   Genes: BCPNCO_01015 or BCPNCO_01020 or BCPNCO_01025 or BCPNCO_04110 or BCPNCO_08355 or BCPNCO_10970 or BCPNCO_11485 or BCPNCO_16225 or BCPNCO_18575 or BCPNCO_18590

233. Nickle (Ni+2) ABC transporter (periplasm)
   H2O [cytosol] + ATP [cytosol] + Ni2+ [cytosol] -> Phosphate [cytosol] + H+ [cytosol] + ADP [cytosol] + Ni2+ [extracellular space]
   Genes: BCPNCO_01015 or BCPNCO_01020 or BCPNCO_01025 or BCPNCO_04110 or BCPNCO_08355 or BCPNCO_10970 or BCPNCO_11485 or BCPNCO_16225 or BCPNCO_18575 or BCPNCO_18590

234. nickle (Ni+2) transport out via proton antiport (periplasm)
   Ni2+ [cytosol] + 2 H+ [extracellular space] <-> 2 H+ [cytosol] + Ni2+ [extracellular space]
   Genes: BCPNCO_02085 or BCPNCO_04675 or BCPNCO_12960 or BCPNCO_16140 or BCPNCO_19435

235. nonpolar-amino-acid-transporting ATPase, EC 3.6.3.22
   H2O [cytosol] + ATP [cytosol] + L-Methionine [extracellular space] -> Phosphate [cytosol] + H+ [cytosol] + ADP [cytosol] + L-Methionine [cytosol]
   Genes: BCPNCO_05205
   MetaNetX MNXR101489

236. L-methionine transport out via proton antiport
   L-Methionine [cytosol] + H+ [extracellular space] -> H+ [cytosol] + L-Methionine [extracellular space]
   Genes: BCPNCO_07665 or BCPNCO_16140
   MetaNetX MNXR101491

237. L-methionine reversible transport via proton symport
   H+ [extracellular space] + L-Methionine [extracellular space] <-> H+ [cytosol] + L-Methionine [cytosol]
   Genes: BCPNCO_07665 or BCPNCO_16140

238. ATP phosphohydrolase (polar-amino-acid-importing), EC 3.6.3.21
   H2O [cytosol] + ATP [cytosol] + L-Cysteine [extracellular space] -> Phosphate [cytosol] + H+ [cytosol] + ADP [cytosol] + L-Cysteine [cytosol]
   Genes: BCPNCO_01825 or BCPNCO_04655 or BCPNCO_14120
   MetaNetX MNXR97025

239. L-cysteine export via ABC system (cytoplasm to periplasm)
   H2O [cytosol] + ATP [cytosol] + L-Cysteine [cytosol] -> Phosphate [cytosol] + H+ [cytosol] + ADP [cytosol] + L-Cysteine [extracellular space]
   Genes: BCPNCO_01825 or BCPNCO_04655 or BCPNCO_14120
   MetaNetX MNXR97026

240. L-cysteine reversible transport via proton symport
   H+ [extracellular space] + L-Cysteine [extracellular space] <-> H+ [cytosol] + L-Cysteine [cytosol]
   Genes: BCPNCO_07665 or BCPNCO_17105 or BCPNCO_17645 or BCPNCO_18745
   MetaNetX MNXR97027

241. L-leucine transport in via sodium symport
   Na+ [extracellular space] + L-Leucine [extracellular space] <-> L-Leucine [cytosol] + Na+ [cytosol]
   Genes: BCPNCO_16140 or BCPNCO_16790
   MetaNetX MNXR101056

242. Branched chain amino acid:H+ symporter (Leucine)
   H+ [extracellular space] + L-Leucine [extracellular space] <-> H+ [cytosol] + L-Leucine [cytosol]
   Genes: BCPNCO_16140 or BCPNCO_16790

243. L-leucine transport in via proton antiport (vacuolar)
   L-Leucine [cytosol] + H+ [extracellular space] -> H+ [cytosol] + L-Leucine [extracellular space]
   Genes: BCPNCO_16140 or BCPNCO_16790
   MetaNetX MNXR101058

244. L-isoleucine transport in via sodium symport
   Na+ [extracellular space] + L-Isoleucine [extracellular space] <-> L-Isoleucine [cytosol] + Na+ [cytosol]
   Genes: BCPNCO_08340 or BCPNCO_16140 or BCPNCO_16790
   MetaNetX MNXR100823

245. Branched chain amino acid:H+ symporter (Isoleucine)
   H+ [extracellular space] + L-Isoleucine [extracellular space] <-> H+ [cytosol] + L-Isoleucine [cytosol]
   Genes: BCPNCO_08340 or BCPNCO_16140 or BCPNCO_16790

246. L-isoleucine transport in via proton antiport (vacuolar)
   L-Isoleucine [cytosol] + H+ [extracellular space] -> H+ [cytosol] + L-Isoleucine [extracellular space]
   Genes: BCPNCO_08340 or BCPNCO_16140 or BCPNCO_16790
   MetaNetX MNXR100825

247. L-asparagine transport in via proton symport
   H+ [extracellular space] + L-Asparagine [extracellular space] <-> H+ [cytosol] + L-Asparagine [cytosol]
   Genes: BCPNCO_07665 or BCPNCO_17110 or BCPNCO_17645 or BCPNCO_17865
   MetaNetX MNXR96066

248. L-asparagine transport in via proton antiport (vacuolar)
   H+ [extracellular space] + L-Asparagine [cytosol] -> H+ [cytosol] + L-Asparagine [extracellular space]
   Genes: BCPNCO_07665 or BCPNCO_17110 or BCPNCO_17645 or BCPNCO_17865

249. L-asparagine transport via ABC system (periplasm), EC 3.6.3.21
   H2O [cytosol] + ATP [cytosol] + L-Asparagine [extracellular space] -> Phosphate [cytosol] + H+ [cytosol] + ADP [cytosol] + L-Asparagine [cytosol]
   Genes: BCPNCO_00615 or BCPNCO_00620

250. calcium efflux  via ABC system, EC 3.6.3.-, 3.6.3.8, 7.2.2.h
   H2O [cytosol] + ATP [cytosol] + Ca2+ [cytosol] -> Phosphate [cytosol] + H+ [cytosol] + ADP [cytosol] + Ca2+ [extracellular space]
   Genes: BCPNCO_06660 or BCPNCO_10970 or BCPNCO_11020 or BCPNCO_11485
   MetaNetX MNXR96435

251. calcium transport via ABC system, EC 3.6.3.-
   H2O [cytosol] + ATP [cytosol] + Ca2+ [extracellular space] -> Phosphate [cytosol] + H+ [cytosol] + ADP [cytosol] + Ca2+ [cytosol]
   Genes: BCPNCO_06660 or BCPNCO_10970 or BCPNCO_11020 or BCPNCO_11485
   MetaNetX MNXR96434

252. Cadmium-translocating P-type ATPase, EC 3.6.3.3, 3.6.3.46, 3.A.3.-.-
   H2O [cytosol] + ATP [cytosol] + Cd2+ [cytosol] -> Phosphate [cytosol] + H+ [cytosol] + ADP [cytosol] + Cd2+ [extracellular space]
   Genes: BCPNCO_10970 or BCPNCO_11485 or BCPNCO_18680

253. cadmium (Cd+2) transport out via proton antiport (periplasm)
   H+ [extracellular space] + Cd2+ [cytosol] <-> H+ [cytosol] + Cd2+ [extracellular space]
   Genes: BCPNCO_02085 or BCPNCO_05775 or BCPNCO_12960 or BCPNCO_19435

254. cadmium transport in via ABC system
   H2O [cytosol] + ATP [cytosol] + Cd2+ [extracellular space] -> Phosphate [cytosol] + H+ [cytosol] + ADP [cytosol] + Cd2+ [cytosol]
   Genes: BCPNCO_10970 or BCPNCO_11485 or BCPNCO_18680

255. Copper-transporting ATPase, EC 3.6.3.-, 3.6.3.4, 3.A.3.-.-
   H2O [cytosol] + ATP [cytosol] + Cu2+ [cytosol] -> Phosphate [cytosol] + H+ [cytosol] + ADP [cytosol] + Cu2+ [extracellular space]
   Genes: BCPNCO_11485 or BCPNCO_18680
   MetaNetX MNXR96950

256. copper transport out via proton antiport
   H+ [extracellular space] + Cu2+ [cytosol] <-> H+ [cytosol] + Cu2+ [extracellular space]
   Genes: BCPNCO_02085 or BCPNCO_04675 or BCPNCO_12960 or BCPNCO_16140 or BCPNCO_19435

257. Copper transport via ABC system
   H2O [cytosol] + ATP [cytosol] + Cu2+ [extracellular space] -> Phosphate [cytosol] + H+ [cytosol] + ADP [cytosol] + Cu2+ [cytosol]
   Genes: BCPNCO_11485 or BCPNCO_18680

258. glycerol transport in/out via diffusion reversible
   Glycerol [cytosol] <-> Glycerol [extracellular space]
   Genes: BCPNCO_06915
   MetaNetX MNXR100343

259. Glycerol transport via proton symport
   H+ [extracellular space] + Glycerol [extracellular space] -> H+ [cytosol] + Glycerol [cytosol]
   Genes: BCPNCO_07010 or BCPNCO_07040

260. ATP phosphohydrolase (disaccharide-importing), EC 3.6.3.18
   H2O [cytosol] + ATP [cytosol] + LACT [extracellular space] -> Phosphate [cytosol] + H+ [cytosol] + ADP [cytosol] + LACT [cytosol]
   Genes: BCPNCO_16550

261. Lactose transport via proton aniport (periplasm)
   H+ [extracellular space] + LACT [cytosol] -> H+ [cytosol] + LACT [extracellular space]
   Genes: BCPNCO_07040 or BCPNCO_07940

262. Lactose transport via proton symport (periplasm)
   H+ [extracellular space] + LACT [extracellular space] <-> H+ [cytosol] + LACT [cytosol]
   Genes: BCPNCO_07040 or BCPNCO_07940

263. Lactose transport via PEP:Pyr PTS
   Phosphoenolpyruvate [cytosol] + LACT [extracellular space] -> Pyruvate [cytosol] + Lactose-6-phosphate [cytosol]
   Genes: BCPNCO_02165 or BCPNCO_15150

264. melibiose transport in via symport
   H+ [extracellular space] + Melibiose [extracellular space] <-> H+ [cytosol] + Melibiose [cytosol]
   Genes: BCPNCO_03720 or BCPNCO_07940
   MetaNetX MNXR101460

265. melibiose transport in via antiport (periplasm)
   Melibiose [cytosol] + H+ [extracellular space] -> H+ [cytosol] + Melibiose [extracellular space]
   Genes: BCPNCO_03720 or BCPNCO_07940

266. Transport of succinate, extracellular, EC 2.A.56.-.-
   2 H+ [extracellular space] + Succinate [extracellular space] <-> 2 H+ [cytosol] + Succinate [cytosol]
   Genes: BCPNCO_09210 or BCPNCO_17865

267. succinate transport out via proton antiport (periplasm)
   Succinate [cytosol] + H+ [extracellular space] -> H+ [cytosol] + Succinate [extracellular space]
   Genes: BCPNCO_09210 or BCPNCO_17865

268. Succinate transport via ABC system
   H2O [cytosol] + ATP [cytosol] + Succinate [extracellular space] -> Phosphate [cytosol] + H+ [cytosol] + ADP [cytosol] + Succinate [cytosol]
   Genes: BCPNCO_05410